Ketogluconate Metabolism (SMP0461486)

Organism: Bacteroides coprocola
Category: Metabolite Pathway / Metabolic
Propagated by homology from SMP0002017

Description
The ketogluconate metabolism starts with the degradation of 2,5-didehydro-D-gluconate either through a NADPH dependent 2,5-diketo-D-gluconate reductase resulting in the release of a NADP and 5-dehydro-D-gluconate or through a NADPH dependent 2,5-diketo-D-gluconate reductase protein complex resulting in the release of a NADP and a 2-keto-L-gulonate. The 2-keto-L-gulonate interacts with a NADPH 2-keto-L-gulonate reductase resulting in a NADP and a L-idonate. The L-idonate interacts with a NADP L-idonate 5-dehydrogenase resulting in the release of hydrogen ion, a NADPH and a 5-dehydro-D-gluconate. The 5-dehydro-D-gluconate interacts with a NADPH driven 5-keto-D-gluconate 5-reductase resulting in the release of a NADP and a D-gluconate. The other way to produce D-gluconate is by having 2,5-Didehydro-D-gluconate interacting with a NADPH and hydrogen ion resulting in the release of a NADP and a 2-keto-D-gluconate which then interact with NADPH a 2-keto-D-gluconate reductase resulting in a NADP and a D-gluconate The D-gluconate is phosphorylated by an ATP driven D-gluconate kinase resulting in a ADP, a hydrogen ion and a D-gluconate 6-phosphate. This compound can either join the Entner-Doudoroff pathway or be metabolized by a NADP dependent 6-phosphogluconate dehydrogenase resulting in a NADPH, a carbon dioxide and a D-ribulose 5-phosphate. The Entner-doudoroff pathway is dehydrated by a phosphogluconate dehydratase resulting in a water molecule and a 2-dehydro-3-deoxy-D-gluconate 6-phosphate. This compound then interacts with a 2-keto-3-deoxygluconate 6-phosphate aldolase resulting in a D-glyceraldehyde 3-phosphate and a pyruvic acid. The d-glyceraldehyde 3-phosphate is incorporated into a glycolysis while the pyruvic acid is decarboxylated into acetyl CoA